36809.583 (emmamglass/ProbioticsAndWomensHealth): Vitamin B6 metabolism
Organism: Mycobacteroides abscessus
11 reactions and 7 genes.
The model file names no subsystems; reactions are grouped by the subsystem or pathway that their identifiers have in BiGG, VMH, KEGG or MetaCyc, so a group may be only a fragment of its pathway.
Gene identifiers with a prefix, such as mab:MAB_3823, appear to be sequence matches in KEGG and can belong to other species.

- 4-(Phosphonooxy)-threonine + 2-Oxoglutarate <=> 2-Oxo-3-hydroxy-4-phosphobutanoate + L-Glutamate in the cytosol. O-Phospho-4-hydroxy-L-threonine:2-oxoglutarate aminotransferase (EC 2.6.1.52), encoded by mab:MAB_0928c.
- Pyridoxine phosphate + O2 => Pyridoxal phosphate + H2O2 in the cytosol. 1.4.3.5 (Plastidal), encoded by mab:MAB_3823 or mab:MAB_0933.
- Pyridoxamine phosphate + H2O + O2 => NH3 + Pyridoxal phosphate + H2O2 in the cytosol. 1.4.3.5 (Plastidal), encoded by mab:MAB_3823 or mab:MAB_0933.
- Pyridoxol + O2 => Pyridoxal + H2O2 in the cytosol. Pyridoxine:oxygen oxidoreductase (deaminating) (EC 1.1.3.12, 1.4.3.5), encoded by mab:MAB_3823 or mab:MAB_0933.
- NADP + Pyridoxol <=> NADPH + H+ + Pyridoxal in the cytosol. PYRIDOXINE-4-DEHYDROGENASE-RXN (EC 1.1.1.65), encoded by bur:Bcep18194_B2855.
- PM + H2O + O2 => NH3 + H2O2 + Pyridoxal in the cytosol. Pyridoxamine:oxygen oxidoreductase (deaminating) (EC 1.4.3.5), encoded by mab:MAB_3823 or mab:MAB_0933.
- NAD + 4-(Phosphonooxy)-threonine <=> 2-Amino-3-oxo-4-phosphonooxybutyrate + NADH + H+ in the cytosol. NAD-dependent threonine 4-phosphate dehydrogenase (EC 1.1.1.262), encoded by rhj:HZY79_12550.
- H+ + 2-Amino-3-oxo-4-phosphonooxybutyrate => 3-Amino-2-oxopropyl phosphate + CO2 in the cytosol. rxn05116, encoded by rhj:HZY79_12550.
- H2O + 4-(Phosphonooxy)-threonine => 4-Hydroxy-L-threonine + Phosphate in the cytosol. O-Phospho-4-hydroxy-L-threonine phospho-lyase (adding water) (EC 4.2.3.1), encoded by mab:MAB_1436.
- 3-Hydroxy-2-methylpyridine-5-carboxylate + NADPH + O2 => 2-(Acetamidomethylene)succinate + NADP in the cytosol. 3-Hydroxy-2-Methylpyridine-5-Carboxylate,Nadph:Oxygen Oxidoreductase (Decyclizing) (EC 1.14.12.4), encoded by mey:TM49_03760.
- 3-Hydroxy-2-methylpyridine-5-carboxylate + NADH + O2 => NAD + 2-(Acetamidomethylene)succinate in the cytosol. 3-Hydroxy-2-Methylpyridine-5-Carboxylate,Nadh:Oxygen Oxidoreductase (Decyclizing) (EC 1.14.12.4), encoded by mey:TM49_03760.